Lysine biosynthesis - Escherichia coli O55:H7 RM12579 (EPEC)
KEGG pathway elr00300
Organism: Escherichia coli O55:H7 RM12579 (EPEC) (Prokaryotes > Bacteria > Enterobacteria > Escherichia)
The steps and any description are KEGG's general ones. This genome's genes are matched to them by orthology.
Only part of this genome's gene assignments is listed here.
Class: Metabolism > Amino acid metabolism

Lysine biosynthesis, succinyl-DAP pathway, aspartate => lysine (module M00016, complete in this genome):
(1) L-Aspartate => 4-Phospho-L-aspartate. ATP + L-Aspartate <=> ADP + 4-Phospho-L-aspartate (R00480, EC 2.7.2.4). Catalysed by aspartate kinase: ECO55CA74_23200; bifunctional aspartokinase / homoserine dehydrogenase 1: thrA (ECO55CA74_00010); bifunctional aspartokinase / homoserine dehydrogenase 2: metL (ECO55CA74_22785).
(2) 4-Phospho-L-aspartate => L-Aspartate 4-semialdehyde. L-Aspartate 4-semialdehyde + Orthophosphate + NADP+ <=> 4-Phospho-L-aspartate + NADPH + H+ (R02291, EC 1.2.1.11). Catalysed by aspartate-semialdehyde dehydrogenase: ECO55CA74_19745.
(3) L-Aspartate 4-semialdehyde => (2S,4S)-4-Hydroxy-2,3,4,5-tetrahydrodipicolinate. L-Aspartate 4-semialdehyde + Pyruvate <=> (2S,4S)-4-Hydroxy-2,3,4,5-tetrahydrodipicolinate + H2O (R10147, EC 4.3.3.7). Catalysed by 4-hydroxy-tetrahydrodipicolinate synthase: ECO55CA74_14855.
(4) (2S,4S)-4-Hydroxy-2,3,4,5-tetrahydrodipicolinate => 2,3,4,5-Tetrahydrodipicolinate. 2,3,4,5-Tetrahydrodipicolinate + NAD+ + H2O <=> (2S,4S)-4-Hydroxy-2,3,4,5-tetrahydrodipicolinate + NADH + H+ (R04198, EC 1.17.1.8). Catalysed by 4-hydroxy-tetrahydrodipicolinate reductase: ECO55CA74_00155. Alternatively: 2,3,4,5-Tetrahydrodipicolinate + NADP+ + H2O <=> (2S,4S)-4-Hydroxy-2,3,4,5-tetrahydrodipicolinate + NADPH + H+ (R04199, EC 1.17.1.8). Catalysed by 4-hydroxy-tetrahydrodipicolinate reductase: ECO55CA74_00155.
(5) 2,3,4,5-Tetrahydrodipicolinate => N-Succinyl-2-L-amino-6-oxoheptanedioate. Succinyl-CoA + 2,3,4,5-Tetrahydrodipicolinate + H2O <=> CoA + N-Succinyl-2-L-amino-6-oxoheptanedioate (R04365, EC 2.3.1.117). Catalysed by 2,3,4,5-tetrahydropyridine-2,6-dicarboxylate N-succinyltransferase: dapD (ECO55CA74_00810).
(6) N-Succinyl-2-L-amino-6-oxoheptanedioate <=> N-Succinyl-LL-2,6-diaminoheptanedioate. N-Succinyl-LL-2,6-diaminoheptanedioate + 2-Oxoglutarate <=> N-Succinyl-2-L-amino-6-oxoheptanedioate + L-Glutamate (R04475, EC 2.6.1.17). Catalysed by acetylornithine/N-succinyldiaminopimelate aminotransferase: argD (ECO55CA74_19400).
(7) N-Succinyl-LL-2,6-diaminoheptanedioate => LL-2,6-Diaminoheptanedioate. N-Succinyl-LL-2,6-diaminoheptanedioate + H2O <=> Succinate + LL-2,6-Diaminoheptanedioate (R02734, EC 3.5.1.18). Catalysed by succinyl-diaminopimelate desuccinylase: ECO55CA74_14820.
(8) LL-2,6-Diaminoheptanedioate <=> meso-2,6-Diaminoheptanedioate (R02735, EC 5.1.1.7). Catalysed by diaminopimelate epimerase: dapF (ECO55CA74_22080).
(9) meso-2,6-Diaminoheptanedioate => L-Lysine. meso-2,6-Diaminoheptanedioate <=> L-Lysine + CO2 (R00451, EC 4.1.1.20). Catalysed by diaminopimelate decarboxylase: ECO55CA74_16645.

Further reactions:
- meso-2,6-Diaminoheptanedioate => UDP-N-acetylmuramoyl-L-alanyl-gamma-D-glutamyl-meso-2,6-diaminopimelate. ATP + UDP-N-acetylmuramoyl-L-alanyl-D-glutamate + meso-2,6-Diaminoheptanedioate <=> ADP + Orthophosphate + UDP-N-acetylmuramoyl-L-alanyl-gamma-D-glutamyl-meso-2,6-diaminopimelate (R02788, EC 6.3.2.13). Catalysed by UDP-N-acetylmuramoyl-L-alanyl-D-glutamate--2,6-diaminopimelate ligase: murE (ECO55CA74_00420).
- UDP-N-acetylmuramoyl-L-alanyl-gamma-D-glutamyl-meso-2,6-diaminopimelate => UDP-N-acetylmuramoyl-L-alanyl-D-glutamyl-6-carboxy-L-lysyl-D-alanyl-D-alanine. ATP + UDP-N-acetylmuramoyl-L-alanyl-gamma-D-glutamyl-meso-2,6-diaminopimelate + D-Alanyl-D-alanine <=> ADP + Orthophosphate + UDP-N-acetylmuramoyl-L-alanyl-D-glutamyl-6-carboxy-L-lysyl-D-alanyl-D-alanine (R04617, EC 6.3.2.10). Catalysed by UDP-N-acetylmuramoyl-tripeptide--D-alanyl-D-alanine ligase: murF (ECO55CA74_00425).
- L-Homoserine <=> L-Aspartate 4-semialdehyde. L-Homoserine + NAD+ <=> L-Aspartate 4-semialdehyde + NADH + H+ (R01773, EC 1.1.1.3). Catalysed by bifunctional aspartokinase / homoserine dehydrogenase 1: thrA; bifunctional aspartokinase / homoserine dehydrogenase 2: metL.
- L-Homoserine <=> L-Aspartate 4-semialdehyde. L-Homoserine + NADP+ <=> L-Aspartate 4-semialdehyde + NADPH + H+ (R01775, EC 1.1.1.3). Catalysed by bifunctional aspartokinase / homoserine dehydrogenase 1: thrA; bifunctional aspartokinase / homoserine dehydrogenase 2: metL.

Modules complete in this genome:
- Lysine biosynthesis, succinyl-DAP pathway, aspartate => lysine (M00016)
